Pentose and glucuronate interconversions in Fusobacterium nucleatum subsp. nucleatum
Subsystem of 76856.6 (emmamglass/Bacterial_Pathogens_GENRE_Database), a genome-scale metabolic model of Fusobacterium nucleatum subsp. nucleatum. It holds 3 reactions and 3 genes.
The model file names no subsystems; reactions are grouped by the subsystem or pathway that their identifiers have in BiGG, VMH, KEGG or MetaCyc, so a group may be only a fragment of its pathway.
Identifiers like seon:BWZ22_10355 are KEGG genes, often of other species, which seem to stand in for this genome's matching genes.

1. 2-Dehydro-3-deoxy-D-gluconate:NAD+ 5-oxidoreductase, EC 1.1.1.125, 1.1.1.127
   2-keto-3-deoxygluconate + NAD ⇌ 2,5-Diketo-3-deoxy-D-gluconate + NADH + H+  (cytosol)
   Genes: seon:BWZ22_10355

2. GALU, EC 2.7.7.9
   UTP + Glucose-1-phosphate ⇌ PPi + UDP-glucose  (cytosol)
   Genes: fnu:FN1266

3. 2,5-dioxopentanoate:NADP+ 5-oxidoreductase, EC 1.2.1.26, 1.2.1.3
   2,5-Dioxopentanoate + H2O + NADP ⇌ NADPH + 2-Oxoglutarate + 2 H+  (cytosol)
   Genes: fhw:RN87_05310

Genes: seon:BWZ22_10355, fnu:FN1266, fhw:RN87_05310